pentose phosphate pathway (non-oxidative branch) in Dorea formicigenerans ATCC 27755
Subsystem of Generated by homology with MetaCyc database (JunGeng/Microbiota-D3), a genome-scale metabolic model of Dorea formicigenerans ATCC 27755. It holds 4 reactions and 3 genes.

reaction | equation | compartment | EC | gene rule | PMID
transketolase;D-fructose 6-phosphate:D-glyceraldehyde-3-phosphate glycolaldehydetransferase | D-erythrose 4-phosphate + D-xylulose 5-phosphate <=> beta-D-fructofuranose 6-phosphate + D-glyceraldehyde 3-phosphate | system | 2.2.1.1 | NQ560_RS04500 | -
transketolase;sedoheptulose-7-phosphate:D-glyceraldehyde-3-phosphate glycoaldehyde transferase | Sedoheptulose7-phosphate + D-glyceraldehyde 3-phosphate <=> ribose-5-phosphate + D-xylulose 5-phosphate | system | 2.2.1.1 | NQ560_RS04500 | -
ribose-5-phosphate isomerase;ribose-5-phosphate isomerase A;ribose 5-phosphate isomerase | ribose-5-phosphate <=> D-ribulose 5-phosphate | system | 5.3.1.6 | rpiB | -
ribulose-phosphate 3-epimerase;ribulose phosphate 3-epimerase;pentose-5-phosphate 3-epimerase | D-ribulose 5-phosphate <=> D-xylulose 5-phosphate | system | 5.1.3.1 | rpe | -